Glycine and Serine Metabolism in an organism or community that the file does not name
Subsystem of lane122s000601_bin.6.o (franciscozorrilla/soil_auxo), a genome-scale metabolic model of an organism or community that the file does not name. It holds 8 reactions and 11 genes.
The model file names no subsystems; reactions are grouped by the subsystem or pathway that their identifiers have in BiGG, VMH, KEGG or MetaCyc, so a group may be only a fragment of its pathway.

- 4-Hydroxy-L-threonine ⇌ Glycolaldehyde + Glycine in the cytosol. 4-hydroxy-L-threonine aldolase, no gene assigned.
- Nicotinamide adenine dinucleotide phosphate + D-Serine ⇌ 2-Aminomalonate semialdehyde + H+ + Nicotinamide adenine dinucleotide phosphate - reduced in the cytosol. D-serine dehydrogenase, encoded by k141_361606_flag_1_multi_3_0000_len_4134_3 or k141_396722_flag_1_multi_4_0000_len_6265_3.
- Nicotinamide adenine dinucleotide phosphate + L-Serine ⇌ 2-Aminomalonate semialdehyde + H+ + Nicotinamide adenine dinucleotide phosphate - reduced in the cytosol. L-serine dehydrogenase (EC 1.1.1.276), encoded by k141_361606_flag_1_multi_3_0000_len_4134_3 or k141_396722_flag_1_multi_4_0000_len_6265_3 or k141_435480_flag_1_multi_3_0000_len_3592_1.
- ATP + (R)-Glycerate → D-Glycerate 2-phosphate + ADP + H+ in the cytosol. Glycerate kinase (EC 2.7.1.165, 2.7.1.31), no gene assigned.
- 3-Phospho-D-glycerate + Nicotinamide adenine dinucleotide → 3-Phosphohydroxypyruvate + H+ + Nicotinamide adenine dinucleotide - reduced in the cytosol. Phosphoglycerate dehydrogenase (EC 1.1.1.95), encoded by k141_32888_flag_1_multi_4_0000_len_1541_2.
- 3-Phosphohydroxypyruvate + L-Glutamate → 2-Oxoglutarate + O-Phospho-L-serine in the cytosol. Phosphoserine transaminase (EC 2.6.1.52), encoded by k141_350552_flag_1_multi_4_0000_len_2417_2.
- H2O + O-Phospho-L-serine → Phosphate + L-Serine in the cytosol. Phosphoserine phosphatase (L-serine) (EC 3.1.3.3), encoded by k141_11108_flag_1_multi_4_0000_len_7022_8 or k141_588229_flag_1_multi_4_0000_len_16801_3.
- L-Serine → Ammonium + Pyruvate in the cytosol. L-serine deaminase (EC 4.3.1.15, 4.3.1.17, 4.3.1.19), encoded by k141_161341_flag_1_multi_3_2316_len_2473_3 or k141_384466_flag_1_multi_4_0000_len_7788_1 or k141_660204_flag_1_multi_4_0000_len_3799_3 or k141_98760_flag_1_multi_2_0000_len_1546_3.

Genes: k141_361606_flag_1_multi_3_0000_len_4134_3, k141_396722_flag_1_multi_4_0000_len_6265_3, k141_435480_flag_1_multi_3_0000_len_3592_1, k141_32888_flag_1_multi_4_0000_len_1541_2, k141_350552_flag_1_multi_4_0000_len_2417_2, k141_11108_flag_1_multi_4_0000_len_7022_8, k141_588229_flag_1_multi_4_0000_len_16801_3, k141_161341_flag_1_multi_3_2316_len_2473_3, k141_384466_flag_1_multi_4_0000_len_7788_1, k141_660204_flag_1_multi_4_0000_len_3799_3, k141_98760_flag_1_multi_2_0000_len_1546_3